A KEGG organism pathway
Organism: Blattabacterium sp. (Blaberus giganteus) (Prokaryotes > Bacteria > Bacteroidota > Blattabacterium)
Derived from the reference map by orthology, which does not show that the pathway is active here.

[Reactions]
  5-Oxopentanoate <=> Glutarate. 5-Oxopentanoate + NAD+ + H2O <=> Glutarate + NADH + H+ (R02401, EC 1.2.1.20). Catalysed by succinate-semialdehyde dehydrogenase / glutarate-semialdehyde dehydrogenase: sad (BGIGA_510).
  [Dihydrolipoyllysine-residue succinyltransferase] S-glutaryldihydrolipoyllysine => Glutaryl-CoA. Glutaryl-CoA + Enzyme N6-(dihydrolipoyl)lysine <=> CoA + [Dihydrolipoyllysine-residue succinyltransferase] S-glutaryldihydrolipoyllysine (R02571, EC 2.3.1.61). Catalysed by 2-oxoglutarate dehydrogenase E2 component (dihydrolipoamide succinyltransferase): sucB (BGIGA_005), sucB (BGIGA_045).
  Enzyme N6-(dihydrolipoyl)lysine => Enzyme N6-(lipoyl)lysine. Enzyme N6-(dihydrolipoyl)lysine + NAD+ <=> Enzyme N6-(lipoyl)lysine + NADH + H+ (R07618, EC 1.8.1.4). Catalysed by dihydrolipoyl dehydrogenase: lpdA (BGIGA_412), lpdA (BGIGA_479).

This pathway is Lysine degradation - Blattabacterium sp. (Blaberus giganteus).
KEGG pathway bbg00310
Class: Metabolism > Amino acid metabolism
